# Cardiolipin Biosynthesis CL(18:0/22:6(4Z,7Z,10Z,13Z,16Z,19Z)/18:2(9Z,12Z)/22:5(4Z,7Z,10Z,13Z,16Z)) (SMP0651576)

Organism: Rattus norvegicus
Category: Metabolite Pathway / Metabolic

## Summary
Cardiolipin (CL) is an important component of the inner mitochondrial membrane where it constitutes about 20% of the total lipid composition. It is essential for the optimal function of numerous enzymes that are involved in mitochondrial energy metabolism (Wikipedia). Cardiolipin biosynthesis occurs mainly in the mitochondria, but there also exists an alternative synthesis route for CDP-diacylglycerol that takes place in the endoplasmic reticulum. This second route may supplement this pathway. All membrane-localized enzymes are coloured dark green in the image. First, dihydroxyacetone phosphate (or glycerone phosphate) from glycolysis is used by the cytosolic enzyme glycerol-3-phosphate dehydrogenase [NAD(+)] to synthesize sn-glycerol 3-phosphate. Second, the mitochondrial outer membrane enzyme glycerol-3-phosphate acyltransferase esterifies an acyl-group to the sn-1 position of sn-glycerol 3-phosphate to form 1-acyl-sn-glycerol 3-phosphate (lysophosphatidic acid or LPA). Third, the enzyme 1-acyl-sn-glycerol-3-phosphate acyltransferase converts LPA into phosphatidic acid (PA or 1,2-diacyl-sn-glycerol 3-phosphate) by esterifying an acyl-group to the sn-2 position of the glycerol backbone. PA is then transferred to the inner mitochondrial membrane to continue cardiolipin synthesis. Fourth, magnesium-dependent phosphatidate cytidylyltransferase catalyzes the conversion of PA into CDP-diacylglycerol. Fifth, CDP-diacylglycerol--glycerol-3-phosphate 3-phosphatidyltransferase synthesizes phosphatidylglycerophosphate (PGP). Sixth, phosphatidylglycerophosphatase and protein-tyrosine phosphatase dephosphorylates PGP to form phosphatidylglycerol (PG). Last, cardiolipin synthase catalyzes the synthesis of cardiolipin by transferring a phosphatidyl group from a second CDP-diacylglycerol to PG. It requires a divalent metal cation cofactor.

## References
PMID 15057822, PMID 22673903, PMID 15489334, PMID 15632090